One subsystem of SRR9274705.asm1 (Gibbons-Lab/2021_microbiome_course_data), a genome-scale metabolic model of an organism or community that the file does not name: 15 reactions and 19 genes.
The model file names no subsystems; reactions are grouped by the subsystem or pathway that their identifiers have in BiGG, VMH, KEGG or MetaCyc, so a group may be only a fragment of its pathway.

1. Alanine glyoxylate aminotransferase  irreversible, EC 2.6.1.44
   L-Alanine + Glyoxylate <-> Glycine + Pyruvate  (cytosol)
   Genes: k141_142_65

2. Glycine hydroxymethyltransferase, reversible, EC 2.1.2.1
   L-Serine + 5,6,7,8-Tetrahydrofolate <-> Glycine + H2O + 5,10-Methylenetetrahydrofolate  (cytosol)
   Genes: k141_68_18

3. Glycine C-acetyltransferase, EC 2.3.1.29, 2.3.1.37
   Acetyl-CoA + Glycine <-> L-2-Amino-3-oxobutanoate + Coenzyme A  (cytosol)
   Genes: k141_64_26

4. (S)-alpha-hydroxyglutarate dehydrogenase, EC 1.1.1.272, 1.1.1.399
   (S)-2-Hydroxyglutarate + Nicotinamide adenine dinucleotide <-> 2-Oxoglutarate + H+ + Nicotinamide adenine dinucleotide - reduced  (cytosol)
   Genes: k141_158_73

5. D-serine dehydrogenase
   Nicotinamide adenine dinucleotide phosphate + D-Serine <-> 2-Aminomalonate semialdehyde + H+ + Nicotinamide adenine dinucleotide phosphate - reduced  (cytosol)
   Genes: k141_138_1

6. L-serine dehydrogenase, EC 1.1.1.276
   Nicotinamide adenine dinucleotide phosphate + L-Serine <-> 2-Aminomalonate semialdehyde + H+ + Nicotinamide adenine dinucleotide phosphate - reduced  (cytosol)
   Genes: k141_138_1

7. Glycerate kinase, EC 2.7.1.165, 2.7.1.31
   ATP + (R)-Glycerate -> D-Glycerate 2-phosphate + ADP + H+  (cytosol)
   Genes: k141_146_14

8. Homoserine dehydrogenase  NADH   irreversible, EC 1.1.1.3
   L-Aspartate 4-semialdehyde + H+ + Nicotinamide adenine dinucleotide - reduced -> L-Homoserine + Nicotinamide adenine dinucleotide  (cytosol)
   Genes: k141_119_18

9. Phosphoglycerate dehydrogenase, EC 1.1.1.95
   3-Phospho-D-glycerate + Nicotinamide adenine dinucleotide -> 3-Phosphohydroxypyruvate + H+ + Nicotinamide adenine dinucleotide - reduced  (cytosol)
   Genes: k141_146_8 or k141_158_73 or k141_165_19 or k141_168_43

10. Phosphoserine transaminase, EC 2.6.1.52
   3-Phosphohydroxypyruvate + L-Glutamate -> 2-Oxoglutarate + O-Phospho-L-serine  (cytosol)
   Genes: k141_107_133 or k141_146_7

11. Phosphoserine phosphatase (L-serine), EC 3.1.3.3
   H2O + O-Phospho-L-serine -> Phosphate + L-Serine  (cytosol)
   Genes: k141_170_25 or (k141_170_25 and k141_49_9)

12. L-serine deaminase, EC 4.3.1.15, 4.3.1.17, 4.3.1.19
   L-Serine -> Ammonium + Pyruvate  (cytosol)
   Genes: k141_107_16 or k141_128_36

13. Phospho-L-serine phosphatase (periplasmic), EC 3.1.3.3
   H2O + O-Phospho-L-serine -> Phosphate + L-Serine  (periplasm)
   Genes: k141_83_34

14. D-serine deaminase, EC 4.3.1.18
   D-Serine -> Ammonium + Pyruvate  (cytosol)
   Genes: k141_107_16

15. L-threonine dehydrogenase, EC 1.1.1.103
   Nicotinamide adenine dinucleotide + L-Threonine -> L-2-Amino-3-oxobutanoate + H+ + Nicotinamide adenine dinucleotide - reduced  (cytosol)
   Genes: k141_153_41 or k141_64_25

Genes: k141_142_65, k141_158_73, k141_138_1, k141_68_18, k141_64_26, k141_146_14, k141_119_18, k141_146_8, k141_165_19, k141_168_43, k141_107_133, k141_146_7, k141_170_25, k141_49_9, k141_83_34, k141_107_16, k141_128_36, k141_153_41, k141_64_25

Subsystem: Glycine and Serine Metabolism